# Metabolic pathways - Pseudomonas simiae PCL1751 (part 8 of 10)
KEGG pathway pfw01100
Organism: Pseudomonas simiae PCL1751 (Prokaryotes > Bacteria > other Gammaproteobacteria > Pseudomonas)
Genes are placed on KEGG's reference pathway by orthology. The organism may not use every step.

Further reactions:
* GTP <=> Guanosine 3'-diphosphate 5'-triphosphate. ATP + GTP <=> AMP + Guanosine 3'-diphosphate 5'-triphosphate (R00429, EC 2.7.6.5). Catalysed by GTP pyrophosphokinase: relA (PF1751_v1c40010); GTP diphosphokinase / guanosine-3',5'-bis(diphosphate) 3'-diphosphatase: spoT (PF1751_v1c54080).
* Guanosine 3'-diphosphate 5'-triphosphate <=> Guanosine 3',5'-bis(diphosphate). Guanosine 3'-diphosphate 5'-triphosphate + H2O <=> Guanosine 3',5'-bis(diphosphate) + Orthophosphate (R03409, EC 3.6.1.11, 3.6.1.40). Catalysed by exopolyphosphatase / guanosine-5'-triphosphate,3'-diphosphate pyrophosphatase: ppx (PF1751_v1c53220).
* Guanosine 3',5'-bis(diphosphate) <=> GDP. Guanosine 3',5'-bis(diphosphate) + H2O <=> GDP + Diphosphate (R00336, EC 3.1.7.2). Catalysed by GTP diphosphokinase / guanosine-3',5'-bis(diphosphate) 3'-diphosphatase: spoT.
* GDP <=> GTP. GTP + Pyruvate <=> GDP + Phosphoenolpyruvate (R00430, EC 2.7.1.40). Catalysed by pyruvate kinase: pyk.
* GTP <=> 3',5'-Cyclic GMP. GTP <=> 3',5'-Cyclic GMP + Diphosphate (R00434, EC 4.6.1.1). Catalysed by adenylate cyclase, class 1: cyaA (PF1751_v1c53480).
* Guanine <=> GMP. GMP + Diphosphate <=> Guanine + 5-Phospho-alpha-D-ribose 1-diphosphate (R01229, EC 2.4.2.22, 2.4.2.8). Catalysed by hypoxanthine phosphoribosyltransferase: PF1751_v1c08670; xanthine phosphoribosyltransferase: xpt (PF1751_v1c53760).
* Xanthine <=> Xanthosine 5'-phosphate. Xanthosine 5'-phosphate + Diphosphate <=> Xanthine + 5-Phospho-alpha-D-ribose 1-diphosphate (R02142, EC 2.4.2.22, 2.4.2.8). Catalysed by hypoxanthine phosphoribosyltransferase: PF1751_v1c08670; xanthine phosphoribosyltransferase: xpt.
* Xanthosine 5'-phosphate <=> Xanthosine. Xanthosine 5'-phosphate + H2O <=> Xanthosine + Orthophosphate (R02719, EC 3.1.3.5). Catalysed by 5'-nucleotidase: PF1751_v1c16770; 5'/3'-nucleotidase: surE.
* Xanthosine <=> Xanthine. Xanthosine + Orthophosphate <=> Xanthine + alpha-D-Ribose 1-phosphate (R02297, EC 2.4.2.1). Catalysed by purine/pyrimidine-nucleoside phosphorylase: PF1751_v1c38940.
* dGTP <=> dGMP. dGTP + H2O <=> dGMP + Diphosphate (R01855, EC 3.6.1.-). Catalysed by XTP/dITP diphosphohydrolase: rdgB (PF1751_v1c51880).
* dGTP <=> Deoxyguanosine. dGTP + H2O <=> Deoxyguanosine + Triphosphate (R01856, EC 3.1.5.1). Catalysed by dGTPase: dgt (PF1751_v1c17090).
* Deoxyguanosine <=> dGMP. dGMP + H2O <=> Deoxyguanosine + Orthophosphate (R01968, EC 3.1.3.5, 3.1.3.89). Catalysed by 5'-nucleotidase: PF1751_v1c16770; 5'/3'-nucleotidase: surE; 5'-nucleotidase: PF1751_v1c14150.
* GTP <=> dGTP. GTP + Formate <=> dGTP + CO2 + H2O (R11633, EC 1.1.98.6). Catalysed by ribonucleoside-triphosphate reductase (formate): PF1751_v1c30600.
* Dihydrofolate <=> Folate. Dihydrofolate + NAD+ <=> Folate + NADH + H+ (R02235, EC 1.5.1.3). Catalysed by dihydrofolate reductase: folA.
* Folate <=> Tetrahydrofolate. Tetrahydrofolate + 2 NAD+ <=> Folate + 2 NADH + 2 H+ (R00937, EC 1.5.1.3). Catalysed by dihydrofolate reductase: folA.
* Tetrahydrofolate <=> 10-Formyltetrahydrofolate. 10-Formyltetrahydrofolate + H2O <=> Formate + Tetrahydrofolate (R00944, EC 3.5.1.10). Catalysed by formyltetrahydrofolate deformylase: purU (PF1751_v1c44310), purU (PF1751_v1c50750).
* Folinic acid <=> 5,10-Methenyltetrahydrofolate. ATP + Folinic acid + H+ <=> ADP + Orthophosphate + 5,10-Methenyltetrahydrofolate (R02301, EC 6.3.3.2). Catalysed by 5-formyltetrahydrofolate cyclo-ligase: PF1751_v1c52980.
* Tetrahydrofolate <=> 10-Formyltetrahydrofolate. L-Methionyl-tRNA + 10-Formyltetrahydrofolate <=> Tetrahydrofolate + N-Formylmethionyl-tRNA (R03940, EC 2.1.2.9). Catalysed by methionyl-tRNA formyltransferase: fmt (PF1751_v1c00170).
* Tetrahydrofolate <=> 5,10-Methenyltetrahydrofolate. 5'-Phosphoribosylglycinamide + 5,10-Methenyltetrahydrofolate + H2O <=> 5'-Phosphoribosyl-N-formylglycinamide + Tetrahydrofolate (R04326, EC 2.1.2.2). Catalysed by phosphoribosylglycinamide formyltransferase 1: purN.
* Folate <=> Tetrahydrofolate. Tetrahydrofolate + 2 NADP+ <=> Folate + 2 NADPH + 2 H+ (R00940, EC 1.5.1.3). Catalysed by dihydrofolate reductase: folA.
* Dihydrofolate <=> Folate. Dihydrofolate + NADP+ <=> Folate + NADPH + H+ (R02236, EC 1.5.1.3). Catalysed by dihydrofolate reductase: folA.
* Thiosulfate <=> Sulfite. Thiosulfate + Cyanide ion <=> Sulfite + Thiocyanate (R01931, EC 2.8.1.1). Catalysed by thiosulfate/3-mercaptopyruvate sulfurtransferase: rhdA, PF1751_v1c52040; thiosulfate sulfurtransferase: glpE (PF1751_v1c50060).
* P1,P4-Bis(5'-adenosyl)tetraphosphate <=> ADP. P1,P4-Bis(5'-adenosyl)tetraphosphate + H2O <=> 2 ADP (R00125, EC 3.6.1.41). Catalysed by bis(5'-nucleosyl)-tetraphosphatase (symmetrical): apaH (PF1751_v1c50050).
* AMP <=> Adenine. AMP + H2O <=> Adenine + D-Ribose 5-phosphate (R00182, EC 3.2.2.4). Catalysed by AMP nucleosidase: amn (PF1751_v1c48120); pyrimidine/purine-5'-nucleotide nucleosidase: PF1751_v1c15860.
* Adenosine <=> Adenine. Adenosine + Orthophosphate <=> Adenine + alpha-D-Ribose 1-phosphate (R01561, EC 2.4.2.1). Catalysed by purine-nucleoside/S-methyl-5'-thioadenosine phosphorylase / adenosine deaminase: PF1751_v1c06680, PF1751_v1c07500; purine/pyrimidine-nucleoside phosphorylase: PF1751_v1c38940.
* AMP <=> Adenine. AMP + Diphosphate <=> Adenine + 5-Phospho-alpha-D-ribose 1-diphosphate (R00190, EC 2.4.2.7). Catalysed by adenine phosphoribosyltransferase: apt (PF1751_v1c40830).
* ATP <=> AMP. ATP + H2O <=> AMP + Diphosphate (R00087, EC 3.6.1.9). Catalysed by nucleoside triphosphate diphosphatase: mazG.
* ATP <=> 3',5'-Cyclic AMP. ATP <=> 3',5'-Cyclic AMP + Diphosphate (R00089, EC 4.6.1.1). Catalysed by adenylate cyclase, class 1: cyaA.
* 3',5'-Cyclic AMP <=> AMP. 3',5'-Cyclic AMP + H2O <=> AMP (R00191, EC 3.1.4.53). Catalysed by 3',5'-cyclic-AMP phosphodiesterase: icc (PF1751_v1c04660), PF1751_v1c30080.
* dATP <=> dADP. dATP + Pyruvate <=> dADP + Phosphoenolpyruvate (R01138, EC 2.7.1.40). Catalysed by pyruvate kinase: pyk.
* dADP <=> dAMP. ATP + dAMP <=> ADP + dADP (R01547, EC 2.7.4.3). Catalysed by adenylate kinase: adk.
* dAMP <=> Deoxyadenosine. dAMP + H2O <=> Deoxyadenosine + Orthophosphate (R02088, EC 3.1.3.5, 3.1.3.89). Catalysed by 5'-nucleotidase: PF1751_v1c16770; 5'/3'-nucleotidase: surE; 5'-nucleotidase: PF1751_v1c14150.
* ATP <=> dATP. ATP + Formate <=> dATP + CO2 + H2O (R11634, EC 1.1.98.6). Catalysed by ribonucleoside-triphosphate reductase (formate): PF1751_v1c30600.
* Dimethyl sulfone <=> Methanesulfonic acid. Dimethyl sulfone + 2 Reduced FMN + 2 Oxygen <=> Methanesulfonic acid + Formaldehyde + 2 FMN + 2 H2O (R10203, EC 1.14.14.35). Catalysed by dimethylsulfone monooxygenase: sfnG (PF1751_v1c23920).
* Methanesulfonic acid <=> Sulfite. Methanesulfonic acid + Reduced FMN + Oxygen <=> FMN + Sulfite + H2O + Formaldehyde (R10206, EC 1.14.14.34, 1.14.14.5). Catalysed by FMN reductase: msuE (PF1751_v1c18690), ssuE (PF1751_v1c52720); alkanesulfonate monooxygenase: ssuD (PF1751_v1c18680), PF1751_v1c31250, ssuD (PF1751_v1c52700).
* Methanethiol <=> Dimethyl sulfide. S-Adenosyl-L-methionine + Methanethiol <=> S-Adenosyl-L-homocysteine + Dimethyl sulfide (R11546, EC 2.1.1.334). Catalysed by methanethiol S-methyltransferase: PF1751_v1c30210.
* L-Methionine <=> Methanethiol. L-Methionine + H2O <=> Methanethiol + Ammonia + 2-Oxobutanoate (R00654, EC 4.4.1.11). Catalysed by methionine-gamma-lyase: megL (PF1751_v1c22100).
* L-Methionine <=> L-Methionine S-oxide. L-Methionine + Thioredoxin disulfide + H2O <=> L-Methionine S-oxide + Thioredoxin (R02025, EC 1.8.4.14). Catalysed by L-methionine (R)-S-oxide reductase: yebR (PF1751_v1c17050).
* Cob(I)yrinate a,c diamide <=> Adenosyl cobyrinate a,c diamide. Cob(I)yrinate a,c diamide + ATP <=> Adenosyl cobyrinate a,c diamide + Triphosphate (R05220, EC 2.5.1.17). Catalysed by cob(I)alamin adenosyltransferase: PF1751_v1c44230; cob(I)alamin adenosyltransferase: cobO.
* 1-(5'-Phosphoribosyl)-5-amino-4-imidazolecarboxamide <=> 5-Amino-4-imidazolecarboxyamide. 1-(5'-Phosphoribosyl)-5-amino-4-imidazolecarboxamide + Diphosphate <=> 5-Amino-4-imidazolecarboxyamide + 5-Phospho-alpha-D-ribose 1-diphosphate (R04378, EC 2.4.2.7). Catalysed by adenine phosphoribosyltransferase: apt.
* Hypoxanthine <=> Adenine. Adenine + H2O <=> Hypoxanthine + Ammonia (R01244, EC 3.5.4.2). Catalysed by adenine deaminase: add (PF1751_v1c06280).
* IMP <=> Hypoxanthine. IMP + Diphosphate <=> Hypoxanthine + 5-Phospho-alpha-D-ribose 1-diphosphate (R01132, EC 2.4.2.8). Catalysed by hypoxanthine phosphoribosyltransferase: PF1751_v1c08670.
* Dimethylallyl diphosphate <=> tRNA containing 6-isopentenyladenosine. Dimethylallyl diphosphate + tRNA adenine <=> Diphosphate + tRNA containing 6-isopentenyladenosine (R01122, EC 2.5.1.75). Catalysed by tRNA dimethylallyltransferase: miaA (PF1751_v1c04870).
* 3-Methyl-2-oxobutanoic acid <=> L-Valine. L-Valine + Pyruvate <=> 3-Methyl-2-oxobutanoic acid + L-Alanine (R01215, EC 2.6.1.66). Catalysed by alanine-synthesizing transaminase: PF1751_v1c16990.
* 3-Methyl-2-oxobutanoic acid <=> L-Valine. L-Valine + H2O + NAD+ <=> 3-Methyl-2-oxobutanoic acid + Ammonia + NADH + H+ (R01434, EC 1.4.1.9). Catalysed by leucine dehydrogenase: ldh (PF1751_v1c09880).
* 3-Methyl-2-oxobutanoic acid <=> [Dihydrolipoyllysine-residue (2-methylpropanoyl)transferase] S-(2-methylpropanoyl)dihydrolipoyllysine. 3-Methyl-2-oxobutanoic acid + Enzyme N6-(lipoyl)lysine <=> [Dihydrolipoyllysine-residue (2-methylpropanoyl)transferase] S-(2-methylpropanoyl)dihydrolipoyllysine + CO2 (R01701, EC 1.2.4.4). Catalysed by 2-oxoisovalerate dehydrogenase E1 component subunit alpha: bkdA1; 2-oxoisovalerate dehydrogenase E1 component subunit beta: bkdA2.
* 2-Oxobutanoate <=> 2-(alpha-Hydroxypropyl)thiamine diphosphate. 2-Oxobutanoate + Thiamin diphosphate <=> 2-(alpha-Hydroxypropyl)thiamine diphosphate + CO2 (R10996, EC 1.2.4.4). Catalysed by 2-oxoisovalerate dehydrogenase E1 component subunit alpha: bkdA1; 2-oxoisovalerate dehydrogenase E1 component subunit beta: bkdA2.
* 2-(alpha-Hydroxypropyl)thiamine diphosphate <=> Enzyme N6-(S-propyldihydrolipoyl)lysine. 2-(alpha-Hydroxypropyl)thiamine diphosphate + Enzyme N6-(lipoyl)lysine <=> Enzyme N6-(S-propyldihydrolipoyl)lysine + Thiamin diphosphate (R10997, EC 1.2.4.4). Catalysed by 2-oxoisovalerate dehydrogenase E1 component subunit alpha: bkdA1; 2-oxoisovalerate dehydrogenase E1 component subunit beta: bkdA2.
* (S)-3-Methyl-2-oxopentanoic acid <=> L-Isoleucine. L-Isoleucine + NAD+ + H2O <=> (S)-3-Methyl-2-oxopentanoic acid + Ammonia + NADH + H+ (R02196, EC 1.4.1.9). Catalysed by leucine dehydrogenase: ldh.
* (S)-3-Methyl-2-oxopentanoic acid <=> [Dihydrolipoyllysine-residue (2-methylpropanoyl)transferase] S-(2-methylbutanoyl)dihydrolipoyllysine. (S)-3-Methyl-2-oxopentanoic acid + Enzyme N6-(lipoyl)lysine <=> [Dihydrolipoyllysine-residue (2-methylpropanoyl)transferase] S-(2-methylbutanoyl)dihydrolipoyllysine + CO2 (R04225, EC 1.2.4.4). Catalysed by 2-oxoisovalerate dehydrogenase E1 component subunit alpha: bkdA1; 2-oxoisovalerate dehydrogenase E1 component subunit beta: bkdA2.
* (S)-2-Methylbutanoyl-CoA <=> [Dihydrolipoyllysine-residue (2-methylpropanoyl)transferase] S-(2-methylbutanoyl)dihydrolipoyllysine. (S)-2-Methylbutanoyl-CoA + Enzyme N6-(dihydrolipoyl)lysine <=> CoA + [Dihydrolipoyllysine-residue (2-methylpropanoyl)transferase] S-(2-methylbutanoyl)dihydrolipoyllysine (R03174, EC 2.3.1.168). Catalysed by 2-oxoisovalerate dehydrogenase E2 component (dihydrolipoyl transacylase): bkdB.
* alpha-D-Glucose <=> D-Fructose (R00878, EC 5.3.1.5). Catalysed by xylose isomerase: xylA (PF1751_v1c20510).
* D-Fructose <=> D-Fructose 6-phosphate. ATP + D-Fructose <=> ADP + D-Fructose 6-phosphate (R00760, EC 2.7.1.4). Catalysed by fructokinase: mtlZ (PF1751_v1c24020).
* D-Fructose 1-phosphate <=> Glycerone phosphate. D-Fructose 1-phosphate <=> Glycerone phosphate + D-Glyceraldehyde (R02568, EC 4.1.2.13). Catalysed by fructose-bisphosphate aldolase, class II: fba.
* D-Fructose 1-phosphate <=> D-Fructose 1,6-bisphosphate. ATP + D-Fructose 1-phosphate <=> ADP + D-Fructose 1,6-bisphosphate (R13203, EC 2.7.1.56). Catalysed by 1-phosphofructokinase: fruK (PF1751_v1c07740).
* D-Fructose <=> D-Fructose 1-phosphate. Protein N(pi)-phospho-L-histidine + D-Fructose <=> Protein histidine + D-Fructose 1-phosphate (R03232, EC 2.7.1.202). Catalysed by fructose PTS system EIIBC or EIIC component: fruA (PF1751_v1c07750).
* alpha-D-Glucose <=> beta-D-Glucose (R01602, EC 5.1.3.3). Catalysed by aldose 1-epimerase: PF1751_v1c20700, PF1751_v1c33910.
* beta-D-Glucose <=> beta-D-Glucose 6-phosphate. ATP + beta-D-Glucose <=> ADP + beta-D-Glucose 6-phosphate (R01600, EC 2.7.1.2). Catalysed by glucokinase: glk.
* CTP <=> CMP. CTP + H2O <=> CMP + Diphosphate (R00515, EC 3.6.1.9, 3.6.1.-). Catalysed by nucleoside triphosphate diphosphatase: mazG; nucleoside triphosphate pyrophosphatase: maf (PF1751_v1c08330).
* CMP <=> Cytosine. CMP + H2O <=> Cytosine + D-Ribose 5-phosphate (R00510, EC 3.2.2.10). Catalysed by pyrimidine/purine-5'-nucleotide nucleosidase: PF1751_v1c15860.
* CMP <=> Cytidine. CMP + H2O <=> Cytidine + Orthophosphate (R00511, EC 3.1.3.5). Catalysed by 5'-nucleotidase: PF1751_v1c16770; 5'/3'-nucleotidase: surE.
* Uracil <=> Cytosine. Cytosine + H2O <=> Uracil + Ammonia (R00974, EC 3.5.4.1). Catalysed by cytosine/creatinine deaminase: codA (PF1751_v1c19320).
* Cytidine <=> Cytosine. Cytidine + Orthophosphate <=> Cytosine + alpha-D-Ribose 1-phosphate (R02296, EC 2.4.2.2). Catalysed by purine/pyrimidine-nucleoside phosphorylase: PF1751_v1c38940.
* CDP <=> CMP. ATP + CMP <=> ADP + CDP (R00512, EC 2.7.4.25). Catalysed by CMP/dCMP kinase: cmk (PF1751_v1c16160).
* dCTP <=> dUTP. dCTP + H2O <=> dUTP + Ammonia (R02325, EC 3.5.4.13). Catalysed by dCTP deaminase: dcd (PF1751_v1c12500).
* dUDP <=> dUMP. ATP + dUMP <=> ADP + dUDP (R02098, EC 2.7.4.9). Catalysed by dTMP kinase: tmk.
* dUTP <=> UTP. UTP + Formate <=> dUTP + CO2 + H2O (R11635, EC 1.1.98.6). Catalysed by ribonucleoside-triphosphate reductase (formate): PF1751_v1c30600.
* CTP <=> dCTP. CTP + Formate <=> dCTP + CO2 + H2O (R11636, EC 1.1.98.6). Catalysed by ribonucleoside-triphosphate reductase (formate): PF1751_v1c30600.
* L-Serine <=> D-Serine (R00589, EC 5.1.1.10). Catalysed by amino-acid racemase: PF1751_v1c27180.
* D-Serine <=> Pyruvate. D-Serine <=> Pyruvate + Ammonia (R00221, EC 4.3.1.18). Catalysed by D-serine dehydratase: PF1751_v1c22900.
* L-Serine <=> Dehydroalanine. L-Serine <=> Dehydroalanine + H2O (R00590, EC 4.3.1.17). Catalysed by L-serine dehydratase: sdaA.
* L-Serine <=> 5,10-Methylenetetrahydromethanopterin. L-Serine + 5,6,7,8-Tetrahydromethanopterin <=> 5,10-Methylenetetrahydromethanopterin + Glycine + H2O (R09099, EC 2.1.2.1). Catalysed by glycine hydroxymethyltransferase: glyA.
* D-Glycerate <=> 2-Hydroxy-3-oxopropanoate. D-Glycerate + NAD+ <=> 2-Hydroxy-3-oxopropanoate + NADH + H+ (R01745, EC 1.1.1.60). Catalysed by 2-hydroxy-3-oxopropionate reductase: glxR (PF1751_v1c17470).
* D-Glycerate <=> 2-Hydroxy-3-oxopropanoate. D-Glycerate + NADP+ <=> 2-Hydroxy-3-oxopropanoate + NADPH + H+ (R01747, EC 1.1.1.60). Catalysed by 2-hydroxy-3-oxopropionate reductase: glxR.
* N-Acetyl-D-glucosamine <=> N-Acetyl-alpha-D-glucosamine 1-phosphate. N-Acetyl-D-glucosamine + ATP <=> N-Acetyl-alpha-D-glucosamine 1-phosphate + ADP (R08968, EC 2.7.1.162, 2.7.1.-). Catalysed by N-acetylmuramate 1-kinase: PF1751_v1c49990.
* Chitobiose <=> N-Acetyl-D-glucosamine. Chitobiose + H2O <=> 2 N-Acetyl-D-glucosamine (R00022, EC 3.2.1.52). Catalysed by beta-N-acetylhexosaminidase: nagZ (PF1751_v1c15480).
* Uroporphyrinogen I <=> Coproporphyrinogen I. Uroporphyrinogen I <=> Coproporphyrinogen I + 4 CO2 (R04972, EC 4.1.1.37). Catalysed by uroporphyrinogen decarboxylase: hemE.
* Protoporphyrin <=> Magnesium protoporphyrin. ATP + Protoporphyrin + Magnesium cation + H2O <=> ADP + Orthophosphate + Magnesium protoporphyrin + 2 H+ (R03877, EC 6.6.1.1). Catalysed by magnesium chelatase subunit I: bchI (PF1751_v1c23360).
* Heme <=> Heme O. Heme + H2O + trans,trans-Farnesyl diphosphate <=> Heme O + Diphosphate (R07411, EC 2.5.1.141). Catalysed by heme o synthase: cyoE (PF1751_v1c00670), cyoE (PF1751_v1c45820).
* Heme O <=> Heme A. Heme O + H2O + 2 Acceptor <=> Heme A + 2 Reduced acceptor (R07412, EC 1.17.99.9). Catalysed by heme a synthase: ctaA (PF1751_v1c00660).
* Hydroxyproline <=> L-1-Pyrroline-3-hydroxy-5-carboxylate. Hydroxyproline + NAD+ <=> L-1-Pyrroline-3-hydroxy-5-carboxylate + NADH + H+ (R03291, EC 1.5.1.2). Catalysed by pyrroline-5-carboxylate reductase: PF1751_v1c28430, proC.
* Hydroxyproline <=> L-1-Pyrroline-3-hydroxy-5-carboxylate. Hydroxyproline + NADP+ <=> L-1-Pyrroline-3-hydroxy-5-carboxylate + NADPH + H+ (R03293, EC 1.5.1.2). Catalysed by pyrroline-5-carboxylate reductase: PF1751_v1c28430, proC.
* alpha-D-Ribose 1-phosphate <=> D-Ribose 5-phosphate (R01057, EC 5.4.2.2). Catalysed by phosphoglucomutase: pgm; phosphomannomutase / phosphoglucomutase: algC.
* UMP <=> UTP. UTP + H2O <=> UMP + Diphosphate (R00662, EC 3.6.1.9, 3.6.1.-). Catalysed by nucleoside triphosphate diphosphatase: mazG; nucleoside triphosphate pyrophosphatase: maf; UTP pyrophosphatase: PF1751_v1c51210.
* UMP <=> Uridine. UMP + H2O <=> Uridine + Orthophosphate (R00963, EC 3.1.3.5). Catalysed by 5'-nucleotidase: PF1751_v1c16770; 5'/3'-nucleotidase: surE.
* UMP <=> Uracil. UMP + Diphosphate <=> Uracil + 5-Phospho-alpha-D-ribose 1-diphosphate (R00966, EC 2.4.2.9). Catalysed by uracil phosphoribosyltransferase: upp (PF1751_v1c08660); pyrimidine operon attenuation protein / uracil phosphoribosyltransferase: pyrR (PF1751_v1c51760).
* UMP <=> Uracil. UMP + H2O <=> Uracil + D-Ribose 5-phosphate (R12955, EC 3.2.2.10). Catalysed by pyrimidine/purine-5'-nucleotide nucleosidase: PF1751_v1c15860.
* Riboflavin <=> FMN. FMN + H2O <=> Riboflavin + Orthophosphate (R00548, EC 3.1.3.102). Catalysed by FMN hydrolase / 5-amino-6-(5-phospho-D-ribitylamino)uracil phosphatase: PF1751_v1c53560.
* Thiamin diphosphate <=> Thiamin monophosphate. Thiamin diphosphate + H2O <=> Thiamin monophosphate + Orthophosphate (R00615, EC 3.6.1.-). Catalysed by ribosome biogenesis GTPase / thiamine phosphate phosphatase: rsgA.
* Thiamin diphosphate <=> Thiamin triphosphate. Thiamin diphosphate + ADP <=> Thiamin triphosphate + AMP (R11319, EC 2.7.4.3). Catalysed by adenylate kinase: adk.
* Inositol 1-phosphate <=> myo-Inositol. Inositol 1-phosphate + H2O <=> myo-Inositol + Orthophosphate (R01185, EC 3.1.3.25). Catalysed by myo-inositol-1(or 4)-monophosphatase: suhB.
* myo-Inositol <=> 2,4,6/3,5-Pentahydroxycyclohexanone. myo-Inositol + NAD+ <=> 2,4,6/3,5-Pentahydroxycyclohexanone + NADH + H+ (R01183, EC 1.1.1.18). Catalysed by myo-inositol 2-dehydrogenase / D-chiro-inositol 1-dehydrogenase: iolG (PF1751_v1c20780), iolG (PF1751_v1c22380).
* 2,4,6/3,5-Pentahydroxycyclohexanone <=> 3D-3,5/4-Trihydroxycyclohexane-1,2-dione. 2,4,6/3,5-Pentahydroxycyclohexanone <=> 3D-3,5/4-Trihydroxycyclohexane-1,2-dione + H2O (R02782, EC 4.2.1.44). Catalysed by inosose dehydratase: iolE (PF1751_v1c22340).
* 3D-3,5/4-Trihydroxycyclohexane-1,2-dione <=> 5-Deoxy-D-glucuronate. 3D-3,5/4-Trihydroxycyclohexane-1,2-dione + H2O <=> 5-Deoxy-D-glucuronate (R08603, EC 3.7.1.22). Catalysed by 3D-(3,5/4)-trihydroxycyclohexane-1,2-dione acylhydrolase (decyclizing): iolD (PF1751_v1c22370).
* 5-Deoxy-D-glucuronate <=> 2-Deoxy-5-keto-D-gluconic acid (R08503, EC 5.3.1.30). Catalysed by 5-deoxy-glucuronate isomerase: iolB (PF1751_v1c22350).
* Menaquinone <=> Menaquinol. Menaquinone + H+ + NADH <=> Menaquinol + NAD+ (R02964, EC 1.6.5.2). Catalysed by NAD(P)H dehydrogenase (quinone): PF1751_v1c20120, PF1751_v1c24350; NAD(P)H dehydrogenase (quinone): wrbA (PF1751_v1c32000).
* 4-Hydroxybenzoate <=> 3,4-Dihydroxybenzoate. 4-Hydroxybenzoate + Oxygen + NADPH + H+ <=> 3,4-Dihydroxybenzoate + NADP+ + H2O (R01298, EC 1.14.13.2). Catalysed by p-hydroxybenzoate 3-monooxygenase: pobA (PF1751_v1c14910).
* 2-Polyprenyl-6-methoxyphenol <=> 2-Polyprenyl-6-methoxy-1,4-benzoquinone. 2-Polyprenyl-6-methoxyphenol + Oxygen <=> 2-Polyprenyl-6-methoxy-1,4-benzoquinone + H2O (R08773, EC 1.14.13.-). Catalysed by 2-octaprenyl-6-methoxyphenol hydroxylase: ubiH.
* 2-Polyprenyl-6-methoxy-1,4-benzoquinone <=> 2-Polyprenyl-3-methyl-6-methoxy-1,4-benzoquinone. 2-Polyprenyl-6-methoxy-1,4-benzoquinone + S-Adenosyl-L-methionine <=> 2-Polyprenyl-3-methyl-6-methoxy-1,4-benzoquinone + S-Adenosyl-L-homocysteine (R08774). Catalysed by demethylmenaquinone methyltransferase / 2-methoxy-6-polyprenyl-1,4-benzoquinol methylase: ubiE.
* 2-Polyprenyl-3-methyl-6-methoxy-1,4-benzoquinone <=> 2-Polyprenyl-3-methyl-5-hydroxy-6-methoxy-1,4-benzoquinone. 2-Polyprenyl-3-methyl-6-methoxy-1,4-benzoquinone + Reduced acceptor + Oxygen <=> 2-Polyprenyl-3-methyl-5-hydroxy-6-methoxy-1,4-benzoquinone + Acceptor + H2O (R08775, EC 1.14.13.-). Catalysed by 3-demethoxyubiquinol 3-hydroxylase: coq7.
* Links Ubiquinol and Ubiquinone. 2 Ubiquinol + Oxygen + 4 H+ <=> 2 Ubiquinone + 2 H2O + 4 H+ (R11325, EC 7.1.1.7). Catalysed by cytochrome bd ubiquinol oxidase subunit I: cydA (PF1751_v1c47660); cytochrome bd ubiquinol oxidase subunit II: cydB (PF1751_v1c47650).
* Links Ubiquinol and Ubiquinone. 2 Ubiquinol + Oxygen + 8 H+ <=> 2 Ubiquinone + 2 H2O + 8 H+ (R11335, EC 7.1.1.3). Catalysed by cytochrome o ubiquinol oxidase subunit II: cyoA (PF1751_v1c45860); cytochrome o ubiquinol oxidase subunit I: cyoB (PF1751_v1c45850).
* Carboxynorspermidine <=> Norspermidine. Carboxynorspermidine <=> Norspermidine + CO2 (R09082, EC 4.1.1.96). Catalysed by carboxynorspermidine decarboxylase: nspC (PF1751_v1c30140).
* meso-2,6-Diaminoheptanedioate <=> UDP-N-acetylmuramoyl-L-alanyl-gamma-D-glutamyl-meso-2,6-diaminopimelate. ATP + UDP-N-acetylmuramoyl-L-alanyl-D-glutamate + meso-2,6-Diaminoheptanedioate <=> ADP + Orthophosphate + UDP-N-acetylmuramoyl-L-alanyl-gamma-D-glutamyl-meso-2,6-diaminopimelate (R02788, EC 6.3.2.13). Catalysed by UDP-N-acetylmuramoyl-L-alanyl-D-glutamate--2,6-diaminopimelate ligase: murE (PF1751_v1c09020).
* UDP-N-acetylmuramoyl-L-alanyl-gamma-D-glutamyl-meso-2,6-diaminopimelate <=> UDP-N-acetylmuramoyl-L-alanyl-D-glutamyl-6-carboxy-L-lysyl-D-alanyl-D-alanine. ATP + UDP-N-acetylmuramoyl-L-alanyl-gamma-D-glutamyl-meso-2,6-diaminopimelate + D-Alanyl-D-alanine <=> ADP + Orthophosphate + UDP-N-acetylmuramoyl-L-alanyl-D-glutamyl-6-carboxy-L-lysyl-D-alanyl-D-alanine (R04617, EC 6.3.2.10). Catalysed by UDP-N-acetylmuramoyl-tripeptide--D-alanyl-D-alanine ligase: murF (PF1751_v1c09030).
* UDP-N-acetylmuramoyl-L-alanyl-D-glutamyl-6-carboxy-L-lysyl-D-alanyl-D-alanine <=> Undecaprenyl-diphospho-N-acetylmuramoyl-L-alanyl-D-glutamyl-meso-2,6-diaminopimeloyl-D-alanyl-D-alanine. UDP-N-acetylmuramoyl-L-alanyl-D-glutamyl-6-carboxy-L-lysyl-D-alanyl-D-alanine + di-trans,poly-cis-Undecaprenyl phosphate <=> UMP + Undecaprenyl-diphospho-N-acetylmuramoyl-L-alanyl-D-glutamyl-meso-2,6-diaminopimeloyl-D-alanyl-D-alanine (R05630, EC 2.7.8.13). Catalysed by phospho-N-acetylmuramoyl-pentapeptide-transferase: mraY (PF1751_v1c09040).
* Undecaprenyl-diphospho-N-acetylmuramoyl-L-alanyl-D-glutamyl-meso-2,6-diaminopimeloyl-D-alanyl-D-alanine <=> Undecaprenyl-diphospho-N-acetylmuramoyl-(N-acetylglucosamine)-L-alanyl-D-glutamyl-meso-2,6-diaminopimeloyl-D-alanyl-D-alanine. Undecaprenyl-diphospho-N-acetylmuramoyl-L-alanyl-D-glutamyl-meso-2,6-diaminopimeloyl-D-alanyl-D-alanine + UDP-N-acetyl-alpha-D-glucosamine <=> Undecaprenyl-diphospho-N-acetylmuramoyl-(N-acetylglucosamine)-L-alanyl-D-glutamyl-meso-2,6-diaminopimeloyl-D-alanyl-D-alanine + UDP (R05032, EC 2.4.1.227). Catalysed by UDP-N-acetylglucosamine--N-acetylmuramyl-(pentapeptide) pyrophosphoryl-undecaprenol N-acetylglucosamine transferase: murG (PF1751_v1c09070).
* UDP-glucose <=> D-Glucose 1-phosphate. UDP-glucose + H2O <=> UMP + D-Glucose 1-phosphate (R00287, EC 3.6.1.9). Catalysed by nucleoside triphosphate diphosphatase: mazG.
* alpha,alpha'-Trehalose 6-phosphate <=> D-Glucose. H2O + alpha,alpha'-Trehalose 6-phosphate <=> D-Glucose + D-Glucose 6-phosphate (R00837, EC 3.2.1.93). Catalysed by trehalose-6-phosphate hydrolase: treA (PF1751_v1c45230).
* Cellobiose <=> D-Glucose. Cellobiose + H2O <=> 2 D-Glucose (R00306, EC 3.2.1.21). Catalysed by beta-glucosidase: bglX.
* Cellodextrin <=> Cellobiose. Cellodextrin + (n-2) H2O <=> (n-2) D-Glucose + Cellobiose (R02887, EC 3.2.1.21). Catalysed by beta-glucosidase: bglX.
* beta-D-Glucoside <=> D-Glucose. beta-D-Glucoside + H2O <=> D-Glucose + ROH (R03527, EC 3.2.1.21). Catalysed by beta-glucosidase: bglX.
* D-Glucuronolactone <=> D-Glucarate. D-Glucuronolactone + NAD+ + 2 H2O <=> D-Glucarate + NADH + H+ (R02957, EC 1.2.1.3). Catalysed by aldehyde dehydrogenase (NAD+): aldA, PF1751_v1c28580.
* D-Glucarate <=> 5-Dehydro-4-deoxy-D-glucarate. D-Glucarate <=> 5-Dehydro-4-deoxy-D-glucarate + H2O (R02752, EC 4.2.1.40). Catalysed by glucarate dehydratase: PF1751_v1c37540.
* 5-Dehydro-4-deoxy-D-glucarate <=> 2,5-Dioxopentanoate. 5-Dehydro-4-deoxy-D-glucarate <=> 2,5-Dioxopentanoate + H2O + CO2 (R02279, EC 4.2.1.41). Catalysed by 5-dehydro-4-deoxyglucarate dehydratase: PF1751_v1c08190.
* 2,5-Dioxopentanoate <=> 2-Oxoglutarate. 2,5-Dioxopentanoate + NAD+ + H2O <=> 2-Oxoglutarate + NADH + H+ (R11768, EC 1.2.1.-). Catalysed by alpha-ketoglutaric semialdehyde dehydrogenase: aldA (PF1751_v1c08200).
* D-Glucarate <=> 2-Dehydro-3-deoxy-D-glucarate. D-Glucarate <=> 2-Dehydro-3-deoxy-D-glucarate + H2O (R08056, EC 4.2.1.40). Catalysed by glucarate dehydratase: PF1751_v1c37540.
* L-Arabinonate <=> 2-Dehydro-3-deoxy-L-arabinonate. L-Arabinonate <=> 2-Dehydro-3-deoxy-L-arabinonate + H2O (R02522, EC 4.2.1.25). Catalysed by L-arabonate dehydrase: PF1751_v1c20620.
* O-Succinyl-L-homoserine <=> L-Homocysteine. O-Succinyl-L-homoserine + Hydrogen sulfide <=> L-Homocysteine + Succinate (R01288, EC 2.5.1.-). Catalysed by O-succinylhomoserine sulfhydrylase: metZ (PF1751_v1c36880).
* Indole-3-acetaldehyde <=> Indole-3-acetate. Indole-3-acetaldehyde + NAD+ + H2O <=> Indole-3-acetate + NADH + H+ (R02678, EC 1.2.1.3). Catalysed by aldehyde dehydrogenase (NAD+): aldA, PF1751_v1c28580.
* (Indol-3-yl)acetamide <=> Indole-3-acetate. (Indol-3-yl)acetamide + H2O <=> Indole-3-acetate + Ammonia (R03096, EC 3.5.1.4). Catalysed by amidase: amiE, PF1751_v1c28870, PF1751_v1c35560, PF1751_v1c42820.
* (Indol-3-yl)acetamide <=> 3-Indoleacetonitrile. (Indol-3-yl)acetamide <=> 3-Indoleacetonitrile + H2O (R04020, EC 4.2.1.84). Catalysed by nitrile hydratase subunit alpha: nthA (PF1751_v1c35570); nitrile hydratase subunit beta: nthB (PF1751_v1c35580).
* 3-Indoleacetonitrile <=> Indole-3-acetate. 3-Indoleacetonitrile + 2 H2O <=> Indole-3-acetate + Ammonia (R03093, EC 3.5.5.1). Catalysed by nitrilase: PF1751_v1c23720.
* 4-Hydroxybenzoyl-CoA <=> 4-Hydroxybenzoate. 4-Hydroxybenzoyl-CoA + H2O <=> 4-Hydroxybenzoate + CoA (R01301, EC 3.1.2.23). Catalysed by 4-hydroxybenzoyl-CoA thioesterase: ybgC (PF1751_v1c44060).
* 3,4-Dihydroxyphenylacetaldehyde <=> 3,4-Dihydroxyphenylacetate. 3,4-Dihydroxyphenylacetaldehyde + NAD+ + H2O <=> 3,4-Dihydroxyphenylacetate + NADH + H+ (R03300, EC 1.2.1.39). Catalysed by phenylacetaldehyde dehydrogenase: PF1751_v1c34980.
* L-Formylkynurenine <=> Formylanthranilate. L-Formylkynurenine + H2O <=> Formylanthranilate + L-Alanine (R03936, EC 3.7.1.3). Catalysed by kynureninase: kynU.
* Formylanthranilate <=> Anthranilate. Formylanthranilate + H2O <=> Formate + Anthranilate (R00988, EC 3.5.1.9). Catalysed by arylformamidase: kynB.
* Anthranilate <=> L-Kynurenine. L-Kynurenine + H2O <=> Anthranilate + L-Alanine (R00987, EC 3.7.1.3). Catalysed by kynureninase: kynU.
* 3-Hydroxyanthranilate <=> Cinnavalininate. 2 3-Hydroxyanthranilate + 4 Oxygen <=> Cinnavalininate + 2 Superoxide + 2 Hydrogen peroxide + 2 H+ (R02670, EC 1.11.1.6). Catalysed by catalase: katE (PF1751_v1c00720), PF1751_v1c33330, katB (PF1751_v1c47590), katA (PF1751_v1c49250).
* Nicotinate D-ribonucleotide <=> Nicotinate. Nicotinate D-ribonucleotide + Diphosphate + ADP + Orthophosphate <=> Nicotinate + 5-Phospho-alpha-D-ribose 1-diphosphate + ATP + H2O + H+ (R01724, EC 6.3.4.21). Catalysed by nicotinate phosphoribosyltransferase: pncB (PF1751_v1c05130), pncB (PF1751_v1c21710).
* Nicotinate <=> Nicotinamide. Nicotinamide + H2O <=> Nicotinate + Ammonia (R01268, EC 3.5.1.19). Catalysed by nicotinamidase/pyrazinamidase: PF1751_v1c21700.
